One subsystem of 160490.10 (emmamglass/PATHGENN), a genome-scale metabolic model of Streptococcus pyogenes M1 GAS: 3 reactions and 3 genes.
The model file names no subsystems; reactions are grouped by the subsystem or pathway that their identifiers have in BiGG, VMH, KEGG or MetaCyc, so a group may be only a fragment of its pathway.
Gene identifiers with a prefix, such as too:C7K38_03785, appear to be sequence matches in KEGG and can belong to other species.

1. Catechol:oxygen 2,3-oxidoreductase(decyclizing), EC 1.13.11.2
   Catechol + O2 -> 2-Hydroxymuconic semialdehyde + H+  (cytosol)
   Genes: too:C7K38_03785 or spy:SPy_2103

2. 2,3-dihydroxybenzenesulfonate 2,3-dioxygenase, EC 1.13.11.2
   3-Sulfocatechol + H2O + O2 -> Sulfite + 2-Hydroxymuconate + 2 H+  (cytosol)
   Genes: too:C7K38_03785 or spy:SPy_2103

3. 4-oxalocrotonate tautomerase, EC 5.3.2.-, 5.3.2.6
   2-Hydroxymuconate <-> 4-Oxalocrotonate  (cytosol)
   Genes: spy:SPy_1139

Genes: too:C7K38_03785, spy:SPy_2103, spy:SPy_1139

Subsystem: Benzoate degradation